Tryptophan Metabolism (PW415338)

Organism: Escherichia coli O26:H11 str. 11368
Category: Metabolic
Propagated by homology from PW000815

Summary
The biosynthesis of L-tryptophan begins with L-glutamine interacting with a chorismate through a anthranilate synthase which results in a L-glutamic acid, a pyruvic acid, a hydrogen ion and a 2-aminobenzoic acid. The aminobenzoic acid interacts with a phosphoribosyl pyrophosphate through an anthranilate synthase component II resulting in a pyrophosphate and a N-(5-phosphoribosyl)-anthranilate. The latter compound is then metabolized by an indole-3-glycerol phosphate synthase / phosphoribosylanthranilate isomerase resulting in a 1-(o-carboxyphenylamino)-1-deoxyribulose 5'-phosphate. This compound then interacts with a hydrogen ion through a indole-3-glycerol phosphate synthase / phosphoribosylanthranilate isomerase resulting in the release of carbon dioxide, a water molecule and a (1S,2R)-1-C-(indol-3-yl)glycerol 3-phosphate. The latter compound then interacts with a D-glyceraldehyde 3-phosphate and an Indole. The indole interacts with an L-serine through a tryptophan synthase, β subunit dimer resulting in a water molecule and an L-tryptophan. The metabolism of L-tryptophan starts with L-tryptophan being dehydrogenated by a tryptophanase / L-cysteine desulfhydrase resulting in the release of a hydrogen ion, an Indole and a 2-aminoacrylic acid. The latter compound is isomerized into a 2-iminopropanoate. This compound then interacts with a water molecule and a hydrogen ion spontaneously resulting in the release of an Ammonium and a pyruvic acid. The pyruvic acid then interacts with a coenzyme A through a NAD driven pyruvate dehydrogenase complex resulting in the release of a NADH, a carbon dioxide and an Acetyl-CoA